Glutathione metabolism in Streptococcus agalactiae FSL S3 005
Subsystem of AGORA2 Streptococcus agalactiae FSL S3 005, a genome-scale metabolic model of Streptococcus agalactiae FSL S3 005, version 2.01. It holds 5 reactions and 7 genes.

1. Alanyl Aminopeptidase (Cys-Gly), EC 3.4.11.1, 3.4.11.2, 3.4.11.23, 3.4.13.-, 3.4.13.18
   L-cysteinylglycine + Water -> L-cysteine + Glycine  (cytosol)
   Genes: (QOR44_RS04050 or SAG0046_RS120215) or SAG0046_RS120600 or SAG0046_RS116940

2. Gamma-Glutamylcysteine Synthetase, EC 6.3.2.2
   ATP + L-cysteine + L-glutamate -> ADP + gamma-L-Glutamyl-L-cysteine + proton + hydrogenphosphate  (cytosol)
   Genes: SAG0046_RS118815

3. Glutathione Synthetase, EC 6.3.2.3
   ATP + gamma-L-Glutamyl-L-cysteine + Glycine -> ADP + Reduced glutathione + proton + hydrogenphosphate  (cytosol)
   Genes: SAG0046_RS118815

4. glutathione disulfide reductase, EC 1.8.1.7
   2 Reduced glutathione + Nicotinamide adenine dinucleotide phosphate <-> Oxidized glutathione + proton + Nicotinamide adenine dinucleotide phosphate - reduced  (cytosol)
   Genes: SAG0046_RS120800

5. trypanothione:hydroperoxide oxidoreductase
   N1,N8-Bis(glutathionyl)spermidine + Hydroperoxide <-> Water + ROH + Trypanothione disulfide  (cytosol)
   Genes: ahpC

Genes: QOR44_RS04050, SAG0046_RS120215, SAG0046_RS120600, SAG0046_RS116940, SAG0046_RS118815, SAG0046_RS120800, ahpC